Biosynthesis of secondary metabolites - Pseudoduganella umbonata (part 1 of 3)
KEGG pathway mum01110
Organism: Pseudoduganella umbonata (Prokaryotes > Bacteria > Betaproteobacteria > Pseudoduganella)
The steps and any description are KEGG's general ones. This genome's genes are matched to them by orthology.
Class: Pathway map

## Valine/isoleucine biosynthesis, pyruvate => valine / 2-oxobutanoate => isoleucine (module M00019, complete in this genome)
(1) Pyruvate <=> (S)-2-Acetolactate. (S)-2-Acetolactate + CO2 <=> 2 Pyruvate (R00226, EC 2.2.1.6). Catalysed by acetolactate synthase I/II/III large subunit: FCL38_03850, FCL38_12295, FCL38_25545; acetolactate synthase I/III small subunit: ilvN (FCL38_12290).
(2) (S)-2-Acetolactate <=> 3-Hydroxy-3-methyl-2-oxobutanoic acid (R05071, EC 1.1.1.86). Catalysed by ketol-acid reductoisomerase: ilvC (FCL38_12285).
(3) 3-Hydroxy-3-methyl-2-oxobutanoic acid <=> (R)-2,3-Dihydroxy-3-methylbutanoate. (R)-2,3-Dihydroxy-3-methylbutanoate + NADP+ <=> 3-Hydroxy-3-methyl-2-oxobutanoic acid + NADPH + H+ (R04440, EC 1.1.1.86). Catalysed by ketol-acid reductoisomerase: ilvC.
- Alternative to steps 2-3: (S)-2-Acetolactate => (R)-2,3-Dihydroxy-3-methylbutanoate. (R)-2,3-Dihydroxy-3-methylbutanoate + NADP+ <=> (S)-2-Acetolactate + NADPH + H+ (R04439, EC 1.1.1.86). Catalysed by ketol-acid reductoisomerase: ilvC.
(4) (R)-2,3-Dihydroxy-3-methylbutanoate <=> 3-Methyl-2-oxobutanoic acid. (R)-2,3-Dihydroxy-3-methylbutanoate <=> 3-Methyl-2-oxobutanoic acid + H2O (R04441, EC 4.2.1.9). Catalysed by dihydroxy-acid dehydratase: ilvD (FCL38_14860).
(5) 3-Methyl-2-oxobutanoic acid <=> L-Valine. L-Valine + 2-Oxoglutarate <=> 3-Methyl-2-oxobutanoic acid + L-Glutamate (R01214, EC 2.6.1.42). Catalysed by branched-chain amino acid aminotransferase: FCL38_10065.
(6) New starting compound: 2-Oxobutanoate <=> (S)-2-Aceto-2-hydroxybutanoate. Pyruvate + 2-Oxobutanoate <=> (S)-2-Aceto-2-hydroxybutanoate + CO2 (R08648, EC 2.2.1.6). Catalysed by acetolactate synthase I/II/III large subunit: FCL38_03850, FCL38_12295, FCL38_25545; acetolactate synthase I/III small subunit: ilvN.
(7) (S)-2-Aceto-2-hydroxybutanoate <=> (R)-3-Hydroxy-3-methyl-2-oxopentanoate (R05069, EC 1.1.1.86). Catalysed by ketol-acid reductoisomerase: ilvC.
(8) (R)-3-Hydroxy-3-methyl-2-oxopentanoate <=> (R)-2,3-Dihydroxy-3-methylpentanoate. (R)-2,3-Dihydroxy-3-methylpentanoate + NADP+ <=> (R)-3-Hydroxy-3-methyl-2-oxopentanoate + NADPH + H+ (R05068, EC 1.1.1.86). Catalysed by ketol-acid reductoisomerase: ilvC.
(9) (R)-2,3-Dihydroxy-3-methylpentanoate <=> (S)-3-Methyl-2-oxopentanoic acid. (R)-2,3-Dihydroxy-3-methylpentanoate <=> (S)-3-Methyl-2-oxopentanoic acid + H2O (R05070, EC 4.2.1.9). Catalysed by dihydroxy-acid dehydratase: ilvD.
(10) (S)-3-Methyl-2-oxopentanoic acid <=> L-Isoleucine. L-Isoleucine + 2-Oxoglutarate <=> (S)-3-Methyl-2-oxopentanoic acid + L-Glutamate (R02199, EC 2.6.1.42). Catalysed by branched-chain amino acid aminotransferase: FCL38_10065.

## Histidine biosynthesis, PRPP => histidine (module M00026, complete in this genome)
(1) 5-Phospho-alpha-D-ribose 1-diphosphate <=> 1-(5-Phospho-D-ribosyl)-ATP. 1-(5-Phospho-D-ribosyl)-ATP + Diphosphate <=> ATP + 5-Phospho-alpha-D-ribose 1-diphosphate (R01071, EC 2.4.2.17). Catalysed by ATP phosphoribosyltransferase: FCL38_19805; ATP phosphoribosyltransferase regulatory subunit: FCL38_12525.
(2) 1-(5-Phospho-D-ribosyl)-ATP <=> Phosphoribosyl-AMP. 1-(5-Phospho-D-ribosyl)-ATP + H2O <=> Phosphoribosyl-AMP + Diphosphate (R04035, EC 3.6.1.31). Catalysed by phosphoribosyl-ATP pyrophosphohydrolase: FCL38_19760.
(3) Phosphoribosyl-AMP <=> 5-(5-Phospho-D-ribosylaminoformimino)-1-(5-phosphoribosyl)-imidazole-4-carboxamide. Phosphoribosyl-AMP + H2O <=> 5-(5-Phospho-D-ribosylaminoformimino)-1-(5-phosphoribosyl)-imidazole-4-carboxamide (R04037, EC 3.5.4.19). Catalysed by phosphoribosyl-AMP cyclohydrolase: hisI (FCL38_19765).
(4) 5-(5-Phospho-D-ribosylaminoformimino)-1-(5-phosphoribosyl)-imidazole-4-carboxamide <=> N-(5'-Phospho-D-1'-ribulosylformimino)-5-amino-1-(5''-phospho-D-ribosyl)-4-imidazolecarboxamide (R04640, EC 5.3.1.16). Catalysed by phosphoribosylformimino-5-aminoimidazole carboxamide ribotide isomerase: hisA (FCL38_19775).
(5) N-(5'-Phospho-D-1'-ribulosylformimino)-5-amino-1-(5''-phospho-D-ribosyl)-4-imidazolecarboxamide <=> D-erythro-1-(Imidazol-4-yl)glycerol 3-phosphate. N-(5'-Phospho-D-1'-ribulosylformimino)-5-amino-1-(5''-phospho-D-ribosyl)-4-imidazolecarboxamide + L-Glutamine <=> D-erythro-1-(Imidazol-4-yl)glycerol 3-phosphate + 1-(5'-Phosphoribosyl)-5-amino-4-imidazolecarboxamide + L-Glutamate (R04558, EC 4.3.2.10). Catalysed by imidazole glycerol-phosphate synthase subunit HisF: hisF (FCL38_19770); imidazole glycerol-phosphate synthase subunit HisH: hisH (FCL38_19780).
(6) D-erythro-1-(Imidazol-4-yl)glycerol 3-phosphate <=> 3-(Imidazol-4-yl)-2-oxopropyl phosphate. D-erythro-1-(Imidazol-4-yl)glycerol 3-phosphate <=> 3-(Imidazol-4-yl)-2-oxopropyl phosphate + H2O (R03457, EC 4.2.1.19). Catalysed by imidazoleglycerol-phosphate dehydratase: hisB (FCL38_19785).
(7) 3-(Imidazol-4-yl)-2-oxopropyl phosphate <=> L-Histidinol phosphate. L-Histidinol phosphate + 2-Oxoglutarate <=> 3-(Imidazol-4-yl)-2-oxopropyl phosphate + L-Glutamate (R03243, EC 2.6.1.9). Catalysed by histidinol-phosphate aminotransferase: FCL38_04735, FCL38_19790, FCL38_27675.
(8) L-Histidinol phosphate <=> L-Histidinol. L-Histidinol phosphate + H2O <=> L-Histidinol + Orthophosphate (R03013, EC 3.1.3.15). Catalysed by histidinol-phosphatase: hisN (FCL38_10185).
(9) L-Histidinol <=> L-Histidinal. L-Histidinol + NAD+ <=> L-Histidinal + NADH + H+ (R03012, EC 1.1.1.23). Catalysed by histidinol dehydrogenase: hisD (FCL38_19800).
(10) L-Histidinal <=> L-Histidine. L-Histidinal + H2O + NAD+ <=> L-Histidine + NADH + H+ (R01163, EC 1.1.1.23). Catalysed by histidinol dehydrogenase: hisD.

## Heme biosynthesis, plants and bacteria, glutamate => heme (module M00121, complete in this genome)
(1) L-Glutamate <=> L-Glutamyl-tRNA(Glu). tRNA(Glu) + L-Glutamate + ATP <=> L-Glutamyl-tRNA(Glu) + Diphosphate + AMP (R05578, EC 6.1.1.17). Catalysed by glutamyl-tRNA synthetase: FCL38_11415.
(2) L-Glutamyl-tRNA(Glu) <=> (S)-4-Amino-5-oxopentanoate. L-Glutamyl-tRNA(Glu) + NADPH + H+ <=> (S)-4-Amino-5-oxopentanoate + tRNA(Glu) + NADP+ (R04109, EC 1.2.1.70). Catalysed by glutamyl-tRNA reductase: FCL38_21420.
(3) (S)-4-Amino-5-oxopentanoate <=> 5-Aminolevulinate. 5-Aminolevulinate <=> (S)-4-Amino-5-oxopentanoate (R02272, EC 5.4.3.8). Catalysed by glutamate-1-semialdehyde 2,1-aminomutase: hemL (FCL38_16300).
(4) 5-Aminolevulinate <=> Porphobilinogen. 2 5-Aminolevulinate <=> Porphobilinogen + 2 H2O (R00036, EC 4.2.1.24). Catalysed by porphobilinogen synthase: hemB (FCL38_22815).
(5) Porphobilinogen <=> Hydroxymethylbilane. 4 Porphobilinogen + H2O <=> Hydroxymethylbilane + 4 Ammonia (R00084, EC 2.5.1.61). Catalysed by hydroxymethylbilane synthase: hemC (FCL38_29875).
(6) Hydroxymethylbilane <=> Uroporphyrinogen III. Hydroxymethylbilane <=> Uroporphyrinogen III + H2O (R03165, EC 4.2.1.75). Catalysed by uroporphyrinogen-III synthase: FCL38_29880.
(7) Uroporphyrinogen III <=> Coproporphyrinogen III. Uroporphyrinogen III <=> Coproporphyrinogen III + 4 CO2 (R03197, EC 4.1.1.37). Catalysed by uroporphyrinogen decarboxylase: FCL38_19705.
(8) Coproporphyrinogen III <=> Protoporphyrinogen IX. Coproporphyrinogen III + Oxygen <=> Protoporphyrinogen IX + 2 CO2 + 2 H2O (R03220, EC 1.3.3.3). Catalysed by coproporphyrinogen III oxidase: hemF (FCL38_15435). Alternatively: Coproporphyrinogen III + 2 S-Adenosyl-L-methionine <=> Protoporphyrinogen IX + 2 CO2 + 2 L-Methionine + 2 5'-Deoxyadenosine (R06895, EC 1.3.98.3). Catalysed by oxygen-independent coproporphyrinogen III oxidase: hemN (FCL38_20395).
(9) Protoporphyrinogen IX => Protoporphyrin. Protoporphyrinogen IX + 3 Acceptor <=> Protoporphyrin + 3 Reduced acceptor (R12605, EC 1.3.99.-). Catalysed by protoporphyrinogen IX oxidase: FCL38_18025.
(10) Protoporphyrin <=> Heme. Protoporphyrin + Fe2+ <=> Heme + 2 H+ (R00310, EC 4.98.1.1). Catalysed by protoporphyrin/coproporphyrin ferrochelatase: FCL38_17790.

## Riboflavin biosynthesis, plants and bacteria, GTP => riboflavin/FMN/FAD (module M00125, complete in this genome)
(1) GTP <=> 2,5-Diamino-6-(5-phospho-D-ribosylamino)pyrimidin-4(3H)-one. GTP + 4 H2O <=> Formate + 2,5-Diamino-6-(5-phospho-D-ribosylamino)pyrimidin-4(3H)-one + 2 Orthophosphate (R00425, EC 3.5.4.25). Catalysed by GTP cyclohydrolase II: ribA (FCL38_11995); 3,4-dihydroxy 2-butanone 4-phosphate synthase / GTP cyclohydrolase II: ribB (FCL38_29060).
(2) 2,5-Diamino-6-(5-phospho-D-ribosylamino)pyrimidin-4(3H)-one <=> 5-Amino-6-(5'-phosphoribosylamino)uracil. 2,5-Diamino-6-(5-phospho-D-ribosylamino)pyrimidin-4(3H)-one + H2O <=> 5-Amino-6-(5'-phosphoribosylamino)uracil + Ammonia (R03459, EC 3.5.4.26). Catalysed by diaminohydroxyphosphoribosylaminopyrimidine deaminase / 5-amino-6-(5-phosphoribosylamino)uracil reductase: ribD (FCL38_29020).
(3) 5-Amino-6-(5'-phosphoribosylamino)uracil <=> 5-Amino-6-(5'-phospho-D-ribitylamino)uracil. 5-Amino-6-(5'-phospho-D-ribitylamino)uracil + NADP+ <=> 5-Amino-6-(5'-phosphoribosylamino)uracil + NADPH + H+ (R03458, EC 1.1.1.193). Catalysed by diaminohydroxyphosphoribosylaminopyrimidine deaminase / 5-amino-6-(5-phosphoribosylamino)uracil reductase: ribD.
(4) 5-Amino-6-(5'-phospho-D-ribitylamino)uracil <=> 5-Amino-6-(1-D-ribitylamino)uracil. 5-Amino-6-(5'-phospho-D-ribitylamino)uracil + H2O <=> 5-Amino-6-(1-D-ribitylamino)uracil + Orthophosphate (R07280, EC 3.1.3.104). Catalysed by FMN hydrolase / 5-amino-6-(5-phospho-D-ribitylamino)uracil phosphatase: FCL38_18110.
(5) New starting compound: D-Ribulose 5-phosphate <=> L-3,4-Dihydroxybutan-2-one 4-phosphate. D-Ribulose 5-phosphate <=> L-3,4-Dihydroxybutan-2-one 4-phosphate + Formate (R07281, EC 4.1.99.12). Catalysed by 3,4-dihydroxy 2-butanone 4-phosphate synthase: ribB (FCL38_11655); 3,4-dihydroxy 2-butanone 4-phosphate synthase / GTP cyclohydrolase II: ribB.
(6) 5-Amino-6-(1-D-ribitylamino)uracil + L-3,4-Dihydroxybutan-2-one 4-phosphate <=> 6,7-Dimethyl-8-(D-ribityl)lumazine. 5-Amino-6-(1-D-ribitylamino)uracil + L-3,4-Dihydroxybutan-2-one 4-phosphate <=> 6,7-Dimethyl-8-(D-ribityl)lumazine + 2 H2O + Orthophosphate (R04457, EC 2.5.1.78). Catalysed by 6,7-dimethyl-8-ribityllumazine synthase: FCL38_29065.
(7) 6,7-Dimethyl-8-(D-ribityl)lumazine <=> Riboflavin. 2 6,7-Dimethyl-8-(D-ribityl)lumazine <=> Riboflavin + 5-Amino-6-(1-D-ribitylamino)uracil (R00066, EC 2.5.1.9). Catalysed by riboflavin synthase: FCL38_29025.
(8) Riboflavin <=> FMN. ATP + Riboflavin <=> ADP + FMN (R00549, EC 2.7.1.26). Catalysed by riboflavin kinase / FMN adenylyltransferase: FCL38_14410.
(9) FMN <=> FAD. ATP + FMN <=> Diphosphate + FAD (R00161, EC 2.7.7.2). Catalysed by riboflavin kinase / FMN adenylyltransferase: FCL38_14410.

## Ubiquinone biosynthesis, prokaryotes, chorismate (+ polyprenyl-PP) => ubiquinol (module M00117, complete in this genome)
(1) Chorismate <=> 4-Hydroxybenzoate. 4-Hydroxybenzoate + Pyruvate <=> Chorismate (R01302, EC 4.1.3.40). Catalysed by chorismate lyase: FCL38_16335.
(2) 4-Hydroxybenzoate + all-trans-Polyprenyl diphosphate <=> 4-Hydroxy-3-polyprenylbenzoate. all-trans-Polyprenyl diphosphate + 4-Hydroxybenzoate <=> 4-Hydroxy-3-polyprenylbenzoate + Diphosphate (R05000, EC 2.5.1.39). Catalysed by 4-hydroxybenzoate polyprenyltransferase: FCL38_25270.
(3) 4-Hydroxy-3-polyprenylbenzoate <=> 2-Polyprenylphenol. 2-Polyprenylphenol + CO2 <=> 4-Hydroxy-3-polyprenylbenzoate (R04985, EC 4.1.1.98). Catalysed by 4-hydroxy-3-polyprenylbenzoate decarboxylase: ubiD (FCL38_29080); flavin prenyltransferase: FCL38_19910.
(4) 2-Polyprenylphenol <=> 2-Polyprenyl-6-hydroxyphenol. 2-Polyprenylphenol + NADPH + H+ + Oxygen <=> 2-Polyprenyl-6-hydroxyphenol + NADP+ + H2O (R08768, EC 1.14.13.240). Catalysed by 2-polyprenylphenol 6-hydroxylase: FCL38_24225.
(5) 2-Polyprenyl-6-hydroxyphenol <=> 2-Polyprenyl-6-methoxyphenol. 2-Polyprenyl-6-hydroxyphenol + S-Adenosyl-L-methionine <=> 2-Polyprenyl-6-methoxyphenol + S-Adenosyl-L-homocysteine (R08769, EC 2.1.1.222). Catalysed by 2-polyprenyl-6-hydroxyphenyl methylase / 3-demethylubiquinone-9 3-methyltransferase: ubiG (FCL38_27645).
(6) 2-Polyprenyl-6-methoxyphenol <=> 2-Methoxy-6-all-trans-polyprenyl-1,4-benzoquinol. 2-Polyprenyl-6-methoxyphenol + Oxygen <=> 2-Methoxy-6-all-trans-polyprenyl-1,4-benzoquinol + H2O (R12658, EC 1.14.13.-). Catalysed by 2-octaprenyl-6-methoxyphenol hydroxylase: FCL38_18170.
(7) 2-Methoxy-6-all-trans-polyprenyl-1,4-benzoquinol <=> 5-Methoxy-2-methyl-3-(all-trans-polyprenyl)benzene-1,4-diol. S-Adenosyl-L-methionine + 2-Methoxy-6-all-trans-polyprenyl-1,4-benzoquinol <=> S-Adenosyl-L-homocysteine + 5-Methoxy-2-methyl-3-(all-trans-polyprenyl)benzene-1,4-diol (R09737, EC 2.1.1.201). Catalysed by demethylmenaquinone methyltransferase / 2-methoxy-6-polyprenyl-1,4-benzoquinol methylase: ubiE (FCL38_23155).
(8) 5-Methoxy-2-methyl-3-(all-trans-polyprenyl)benzene-1,4-diol <=> 3-Demethylubiquinol. 5-Methoxy-2-methyl-3-(all-trans-polyprenyl)benzene-1,4-diol + Reduced acceptor + Oxygen <=> 3-Demethylubiquinol + Acceptor + H2O (R12067, EC 1.14.99.60). Catalysed by 3-demethoxyubiquinol 3-hydroxylase: coq7 (FCL38_24925).
(9) 3-Demethylubiquinol <=> Ubiquinol. S-Adenosyl-L-methionine + 3-Demethylubiquinol <=> S-Adenosyl-L-homocysteine + Ubiquinol (R12657, EC 2.1.1.64). Catalysed by 2-polyprenyl-6-hydroxyphenyl methylase / 3-demethylubiquinone-9 3-methyltransferase: ubiG.

## Shikimate pathway, phosphoenolpyruvate + erythrose-4P => chorismate (module M00022, complete in this genome)
(1) Phosphoenolpyruvate + D-Erythrose 4-phosphate <=> 2-Dehydro-3-deoxy-D-arabino-heptonate 7-phosphate. Phosphoenolpyruvate + D-Erythrose 4-phosphate + H2O <=> 2-Dehydro-3-deoxy-D-arabino-heptonate 7-phosphate + Orthophosphate (R01826, EC 2.5.1.54). Catalysed by 3-deoxy-7-phosphoheptulonate synthase: FCL38_15835, aroG (FCL38_26435).
(2) 2-Dehydro-3-deoxy-D-arabino-heptonate 7-phosphate <=> 3-Dehydroquinate. 2-Dehydro-3-deoxy-D-arabino-heptonate 7-phosphate <=> 3-Dehydroquinate + Orthophosphate (R03083, EC 4.2.3.4). Catalysed by shikimate kinase / 3-dehydroquinate synthase: aroB (FCL38_22900).
(3) 3-Dehydroquinate <=> 3-Dehydroshikimate. 3-Dehydroquinate <=> 3-Dehydroshikimate + H2O (R03084, EC 4.2.1.10). Catalysed by 3-dehydroquinate dehydratase II: aroQ (FCL38_02460), aroQ (FCL38_16360).
(4) 3-Dehydroshikimate <=> Shikimate. Shikimate + NADP+ <=> 3-Dehydroshikimate + NADPH + H+ (R02413, EC 1.1.1.25). Catalysed by shikimate dehydrogenase: aroE (FCL38_16320).
(5) Shikimate <=> Shikimate 3-phosphate. ATP + Shikimate <=> ADP + Shikimate 3-phosphate (R02412, EC 2.7.1.71). Catalysed by shikimate kinase / 3-dehydroquinate synthase: aroB.
(6) Shikimate 3-phosphate <=> 5-O-(1-Carboxyvinyl)-3-phosphoshikimate. Phosphoenolpyruvate + Shikimate 3-phosphate <=> Orthophosphate + 5-O-(1-Carboxyvinyl)-3-phosphoshikimate (R03460, EC 2.5.1.19). Catalysed by 3-phosphoshikimate 1-carboxyvinyltransferase: aroA (FCL38_27685).
(7) 5-O-(1-Carboxyvinyl)-3-phosphoshikimate <=> Chorismate. 5-O-(1-Carboxyvinyl)-3-phosphoshikimate <=> Chorismate + Orthophosphate (R01714, EC 4.2.3.5). Catalysed by chorismate synthase: aroC (FCL38_05295).

## Tryptophan biosynthesis, chorismate => tryptophan (module M00023, complete in this genome)
(1) Chorismate <=> Anthranilate. Chorismate + Ammonia <=> Anthranilate + Pyruvate + H2O (R00985, EC 4.1.3.27). Catalysed by anthranilate synthase component I: FCL38_24280; anthranilate synthase component II: FCL38_24275. Alternatively: Chorismate + L-Glutamine <=> Anthranilate + Pyruvate + L-Glutamate (R00986, EC 4.1.3.27). Catalysed by anthranilate synthase component I: FCL38_24280; anthranilate synthase component II: FCL38_24275.
(2) Anthranilate <=> N-(5-Phospho-D-ribosyl)anthranilate. N-(5-Phospho-D-ribosyl)anthranilate + Diphosphate <=> Anthranilate + 5-Phospho-alpha-D-ribose 1-diphosphate (R01073, EC 2.4.2.18). Catalysed by anthranilate phosphoribosyltransferase: trpD (FCL38_24270).
(3) N-(5-Phospho-D-ribosyl)anthranilate <=> 1-(2-Carboxyphenylamino)-1-deoxy-D-ribulose 5-phosphate (R03509, EC 5.3.1.24). Catalysed by phosphoribosylanthranilate isomerase: FCL38_13295.
(4) 1-(2-Carboxyphenylamino)-1-deoxy-D-ribulose 5-phosphate <=> Indoleglycerol phosphate. 1-(2-Carboxyphenylamino)-1-deoxy-D-ribulose 5-phosphate <=> Indoleglycerol phosphate + CO2 + H2O (R03508, EC 4.1.1.48). Catalysed by indole-3-glycerol phosphate synthase: trpC (FCL38_24260).
(5) Indoleglycerol phosphate <=> L-Tryptophan. L-Serine + Indoleglycerol phosphate <=> L-Tryptophan + D-Glyceraldehyde 3-phosphate + H2O (R02722, EC 4.2.1.20). Catalysed by tryptophan synthase alpha chain: FCL38_13285; tryptophan synthase beta chain: trpB (FCL38_13290).

## Glyoxylate cycle (module M00012, complete in this genome)
(1) Acetyl-CoA + Oxaloacetate <=> Citrate. Citrate + CoA <=> Acetyl-CoA + H2O + Oxaloacetate (R00351, EC 2.3.3.1, 2.3.3.5). Catalysed by citrate synthase: gltA (FCL38_12725); 2-methylcitrate synthase: prpC (FCL38_05860), prpC (FCL38_28415).
(2) Citrate <=> cis-Aconitate. Citrate <=> cis-Aconitate + H2O (R01325, EC 4.2.1.3). Catalysed by aconitate hydratase: acnA (FCL38_12775).
(3) cis-Aconitate <=> Isocitrate. Isocitrate <=> cis-Aconitate + H2O (R01900, EC 4.2.1.3). Catalysed by aconitate hydratase: acnA.
(4) Isocitrate <=> Glyoxylate. Isocitrate <=> Succinate + Glyoxylate (R00479, EC 4.1.3.1). Catalysed by isocitrate/methylisocitrate lyase: FCL38_08090.
(5) Acetyl-CoA + Glyoxylate <=> (S)-Malate. (S)-Malate + CoA <=> Acetyl-CoA + H2O + Glyoxylate (R00472, EC 2.3.3.9). Catalysed by malate synthase: FCL38_05255.
(6) (S)-Malate <=> Oxaloacetate. (S)-Malate + NAD+ <=> Oxaloacetate + NADH + H+ (R00342, EC 1.1.1.37). Catalysed by malate dehydrogenase: FCL38_12760.

## Threonine biosynthesis, aspartate => homoserine => threonine (module M00018, complete in this genome)
(1) L-Aspartate <=> 4-Phospho-L-aspartate. ATP + L-Aspartate <=> ADP + 4-Phospho-L-aspartate (R00480, EC 2.7.2.4). Catalysed by aspartate kinase: FCL38_00345.
(2) 4-Phospho-L-aspartate <=> L-Aspartate 4-semialdehyde. L-Aspartate 4-semialdehyde + Orthophosphate + NADP+ <=> 4-Phospho-L-aspartate + NADPH + H+ (R02291, EC 1.2.1.11). Catalysed by aspartate-semialdehyde dehydrogenase: asd (FCL38_13315).
(3) L-Aspartate 4-semialdehyde <=> L-Homoserine. L-Homoserine + NAD+ <=> L-Aspartate 4-semialdehyde + NADH + H+ (R01773, EC 1.1.1.3). Catalysed by homoserine dehydrogenase: FCL38_13105. Alternatively: L-Homoserine + NADP+ <=> L-Aspartate 4-semialdehyde + NADPH + H+ (R01775, EC 1.1.1.3). Catalysed by homoserine dehydrogenase: FCL38_13105.
(4) L-Homoserine <=> O-Phospho-L-homoserine. ATP + L-Homoserine <=> ADP + O-Phospho-L-homoserine (R01771, EC 2.7.1.39). Catalysed by homoserine kinase type II: FCL38_25135.
(5) O-Phospho-L-homoserine <=> L-Threonine. O-Phospho-L-homoserine + H2O <=> L-Threonine + Orthophosphate (R01466, EC 4.2.3.1). Catalysed by threonine synthase: FCL38_06555.

## Lycopene biosynthesis, geranylgeranyl-PP => lycopene (module M00097, complete in this genome)
(1) Geranylgeranyl diphosphate <=> Prephytoene diphosphate. 2 Geranylgeranyl diphosphate <=> Diphosphate + Prephytoene diphosphate (R02065, EC 2.5.1.32). Catalysed by 15-cis-phytoene synthase: hpnD (FCL38_06515), FCL38_23635.
(2) Prephytoene diphosphate <=> 15-cis-Phytoene. Prephytoene diphosphate <=> Diphosphate + 15-cis-Phytoene (R04218, EC 2.5.1.32). Catalysed by 15-cis-phytoene synthase: hpnD, FCL38_23635.
(3) 15-cis-Phytoene <=> 15,9'-dicis-Phytofluene. Reaction R09653. No gene is listed for this step.
(4) 15,9'-dicis-Phytofluene <=> 9,15,9'-tricis-zeta-Carotene. Reaction R09654. No gene is listed for this step.
(5) 9,15,9'-tricis-zeta-Carotene <=> 9,9'-dicis-zeta-Carotene. Reaction R09655. No gene is listed for this step.
(6) 9,9'-dicis-zeta-Carotene <=> 7,9,9'-tricis-Neurosporene. Reaction R09656. No gene is listed for this step.
(7) 7,9,9'-tricis-Neurosporene <=> 7,9,7',9'-tetracis-Lycopene. Reaction R09658. No gene is listed for this step.
(8) 7,9,7',9'-tetracis-Lycopene <=> Lycopene. Reaction R07512. No gene is listed for this step.
(9) From the product of step 2: 15-cis-Phytoene <=> all-trans-Phytofluene. 15-cis-Phytoene + Acceptor <=> all-trans-Phytofluene + Reduced acceptor (R09692, EC 1.3.99.28, 1.3.99.29, 1.3.99.31). Catalysed by phytoene desaturase: FCL38_23640.
(10) all-trans-Phytofluene <=> all-trans-zeta-Carotene. all-trans-Phytofluene + Acceptor <=> all-trans-zeta-Carotene + Reduced acceptor (R04787, EC 1.3.99.28, 1.3.99.29, 1.3.99.31). Catalysed by phytoene desaturase: FCL38_23640.
(11) all-trans-zeta-Carotene <=> all-trans-Neurosporene. all-trans-zeta-Carotene + Reduced acceptor + Oxygen <=> all-trans-Neurosporene + 2 H2O + Acceptor (R04798, EC 1.3.99.26, 1.3.99.28, 1.3.99.31). Catalysed by phytoene desaturase: FCL38_23640.
(12) all-trans-Neurosporene <=> Lycopene. all-trans-Neurosporene + Reduced acceptor + Oxygen <=> Lycopene + Acceptor + 2 H2O (R04800, EC 1.3.99.26, 1.3.99.31). Catalysed by phytoene desaturase: FCL38_23640.

## Leucine biosynthesis, 2-oxoisovalerate => 2-oxoisocaproate (module M00432, complete in this genome)
(1) 3-Methyl-2-oxobutanoic acid + Acetyl-CoA <=> alpha-Isopropylmalate. alpha-Isopropylmalate + CoA <=> Acetyl-CoA + 3-Methyl-2-oxobutanoic acid + H2O (R01213, EC 2.3.3.13). Catalysed by 2-isopropylmalate synthase: FCL38_12245, leuA (FCL38_31085).
(2) alpha-Isopropylmalate <=> (2R,3S)-3-Isopropylmalate. alpha-Isopropylmalate <=> 2-Isopropylmaleate + H2O (R03968, EC 4.2.1.33). Catalysed by 3-isopropylmalate/(R)-2-methylmalate dehydratase large subunit: leuC (FCL38_13335); 3-isopropylmalate/(R)-2-methylmalate dehydratase small subunit: leuD (FCL38_13325). Then: (2R,3S)-3-Isopropylmalate <=> 2-Isopropylmaleate + H2O (R04001, EC 4.2.1.33). Catalysed by 3-isopropylmalate/(R)-2-methylmalate dehydratase large subunit: leuC; 3-isopropylmalate/(R)-2-methylmalate dehydratase small subunit: leuD.
(3) (2R,3S)-3-Isopropylmalate => 4-Methyl-2-oxopentanoate. (2R,3S)-3-Isopropylmalate + NAD+ <=> (2S)-2-Isopropyl-3-oxosuccinate + NADH + H+ (R04426, EC 1.1.1.85). Catalysed by 3-isopropylmalate dehydrogenase: leuB (FCL38_13320). Then: 4-Methyl-2-oxopentanoate + CO2 <=> (2S)-2-Isopropyl-3-oxosuccinate (R01652). Non-enzymatic.

## dTDP-L-Rha biosynthesis, Glc-1P => dTDP-L-Rha (module M00793, complete in this genome)
(1) D-Glucose 1-phosphate <=> dTDP-glucose. dTTP + D-Glucose 1-phosphate <=> Diphosphate + dTDP-glucose (R02328, EC 2.7.7.24). Catalysed by glucose-1-phosphate thymidylyltransferase: rfbA (FCL38_28240).
(2) dTDP-glucose <=> dTDP-4-oxo-6-deoxy-D-glucose. dTDP-glucose <=> dTDP-4-oxo-6-deoxy-D-glucose + H2O (R06513, EC 4.2.1.46). Catalysed by dTDP-glucose 4,6-dehydratase: rfbB (FCL38_28245).
(3) dTDP-4-oxo-6-deoxy-D-glucose <=> dTDP-4-dehydro-beta-L-rhamnose (R06514, EC 5.1.3.13). Catalysed by dTDP-4-dehydrorhamnose 3,5-epimerase: rfbC (FCL38_28235).
(4) dTDP-4-dehydro-beta-L-rhamnose <=> dTDP-L-rhamnose. dTDP-L-rhamnose + NADP+ <=> dTDP-4-dehydro-beta-L-rhamnose + NADPH + H+ (R02777, EC 1.1.1.133). Catalysed by dTDP-4-dehydrorhamnose reductase: rfbD (FCL38_28230).

## Zeaxanthin biosynthesis, lycopene => beta-carotene => zeaxanthin (module M01045, complete in this genome)
(1) Lycopene <=> gamma-Carotene (R05341, EC 5.5.1.19). Catalysed by lycopene beta-cyclase: crtY (FCL38_23645).
(2) gamma-Carotene <=> beta-Carotene (R03824, EC 5.5.1.19). Catalysed by lycopene beta-cyclase: crtY.
(3) beta-Carotene <=> beta-Cryptoxanthin. beta-Carotene + 2 Reduced ferredoxin + H+ + Oxygen <=> beta-Cryptoxanthin + 2 Oxidized ferredoxin + H2O (R07558, EC 1.14.15.24). Catalysed by beta-carotene 3-hydroxylase: FCL38_23630.
(4) beta-Cryptoxanthin <=> Zeaxanthin. beta-Cryptoxanthin + 2 Reduced ferredoxin + H+ + Oxygen <=> Zeaxanthin + 2 Oxidized ferredoxin + H2O (R07559, EC 1.14.15.24). Catalysed by beta-carotene 3-hydroxylase: FCL38_23630.

## Phenylalanine biosynthesis, chorismate => phenylpyruvate => phenylalanine (module M00024, complete in this genome)
(1) Chorismate <=> Prephenate (R01715, EC 5.4.99.5). Catalysed by chorismate mutase / prephenate dehydratase: pheA (FCL38_27670).
(2) Prephenate <=> Phenylpyruvate. Prephenate <=> Phenylpyruvate + H2O + CO2 (R01373, EC 4.2.1.51). Catalysed by chorismate mutase / prephenate dehydratase: pheA.
(3) Phenylpyruvate <=> L-Phenylalanine. L-Phenylalanine + 2-Oxoglutarate <=> Phenylpyruvate + L-Glutamate (R00694, EC 2.6.1.1, 2.6.1.57, 2.6.1.9). Catalysed by aspartate aminotransferase: FCL38_02515; histidinol-phosphate aminotransferase: FCL38_04735, FCL38_19790, FCL38_27675; aromatic-amino-acid transaminase: FCL38_12490.

## Cysteine biosynthesis, serine => cysteine (module M00021, complete in this genome)
(1) L-Serine <=> O-Acetyl-L-serine. L-Serine + Acetyl-CoA <=> O-Acetyl-L-serine + CoA (R00586, EC 2.3.1.30). Catalysed by serine O-acetyltransferase: cysE (FCL38_00250), FCL38_09580, FCL38_20560, FCL38_28275.
(2) O-Acetyl-L-serine + Hydrogen sulfide <=> L-Cysteine. O-Acetyl-L-serine + Hydrogen sulfide <=> L-Cysteine + Acetate (R00897, EC 2.5.1.47). Catalysed by cysteine synthase: cysK (FCL38_17415).

## Photorespiration (module M00532, partly present)
(1) D-Ribulose 1,5-bisphosphate <=> 2-Phosphoglycolate + 3-Phospho-D-glycerate. Reaction R03140. No gene is listed for this step.
(2) 2-Phosphoglycolate <=> Glycolate. 2-Phosphoglycolate + H2O <=> Glycolate + Orthophosphate (R01334, EC 3.1.3.18). Catalysed by phosphoglycolate phosphatase: FCL38_14295, FCL38_18430, FCL38_24285.
(3) Glycolate + Oxygen <=> Glyoxylate + Hydrogen peroxide (R00475, EC 1.1.3.15). Catalysed by glycolate dehydrogenase FAD-linked subunit: FCL38_02105, FCL38_25230; glycolate dehydrogenase FAD-binding subunit: glcE (FCL38_02110); glycolate dehydrogenase iron-sulfur subunit: glcF (FCL38_02115).
(4) Hydrogen peroxide <=> Oxygen. 2 Hydrogen peroxide <=> Oxygen + 2 H2O (R00009, EC 1.11.1.6). Catalysed by catalase: FCL38_01770, FCL38_04120, FCL38_12810, FCL38_15275, FCL38_17670.
(5) From the product of step 3: Glyoxylate + L-Glutamate <=> 2-Oxoglutarate + Glycine. Glycine + 2-Oxoglutarate <=> Glyoxylate + L-Glutamate (R00372, EC 2.6.1.44, 2.6.1.-). Catalysed by alanine-glyoxylate transaminase / serine-glyoxylate transaminase / serine-pyruvate transaminase: FCL38_20785; 2-aminoadipate transaminase: FCL38_11630.
- Alternative to step 5: Glyoxylate => Glycine. L-Alanine + Glyoxylate <=> Pyruvate + Glycine (R00369, EC 2.6.1.44, 2.6.1.-). Catalysed by alanine-glyoxylate transaminase / serine-glyoxylate transaminase / serine-pyruvate transaminase: FCL38_20785; 2-aminoadipate transaminase: FCL38_11630.
(6) Glycine <=> L-Serine. 5,10-Methylenetetrahydrofolate + Glycine + H2O <=> Tetrahydrofolate + L-Serine (R00945, EC 2.1.2.1). Catalysed by glycine hydroxymethyltransferase: FCL38_28980.
(7) L-Serine + Glyoxylate <=> Hydroxypyruvate + Glycine (R00588, EC 2.6.1.45). Catalysed by alanine-glyoxylate transaminase / serine-glyoxylate transaminase / serine-pyruvate transaminase: FCL38_20785.
(8) Hydroxypyruvate <=> D-Glycerate. D-Glycerate + NAD+ <=> Hydroxypyruvate + NADH + H+ (R01388, EC 1.1.1.29, 1.1.1.81). Catalysed by glycerate dehydrogenase: FCL38_02655; glyoxylate/hydroxypyruvate reductase: FCL38_20145. Alternatively: D-Glycerate + NADP+ <=> Hydroxypyruvate + NADPH + H+ (R01392, EC 1.1.1.79, 1.1.1.81). Catalysed by glyoxylate/hydroxypyruvate reductase: FCL38_20145.
(9) D-Glycerate <=> 3-Phospho-D-glycerate. Reaction R01514. No gene is listed for this step.
(10) From the product of step 7: Glycine <=> Ammonia. Glycine + Tetrahydrofolate + NAD+ <=> 5,10-Methylenetetrahydrofolate + Ammonia + CO2 + NADH + H+ (R01221, EC 1.4.1.27). Catalysed by glycine cleavage system P protein (glycine dehydrogenase): gcvP (FCL38_08885); dihydrolipoyl dehydrogenase: lpdA (FCL38_12680), lpdA (FCL38_14805), FCL38_19690; glycine cleavage system T protein (aminomethyltransferase): gcvT (FCL38_08875); glycine cleavage system H protein: gcvH (FCL38_08880).

## C5 isoprenoid biosynthesis, non-mevalonate pathway (module M00096, partly present)
(1) D-Glyceraldehyde 3-phosphate + Pyruvate <=> 1-Deoxy-D-xylulose 5-phosphate. Pyruvate + D-Glyceraldehyde 3-phosphate <=> 1-Deoxy-D-xylulose 5-phosphate + CO2 (R05636, EC 2.2.1.7). Catalysed by 1-deoxy-D-xylulose-5-phosphate synthase: FCL38_25190.
